filtered-Reactions.tbl (DriesClose/Validation-PaRMMoSaHN): pyruvate fermentation to (R)-acetoin I
Organism: an organism or community that the file does not name
8 reactions and 4 genes.

- NAD + (-)-acetoin <-> H+ + NADH + DTYL in the cytosol. (R)-Acetoin:NAD+ oxidoreductase (EC 1.1.1.303), encoded by HFBJIN_07930.
- H+ + 2 Pyruvate -> CO2 + ALCTT in the cytosol. pyruvate:pyruvate acetaldehydetransferase (decarboxylating) (EC 2.2.1.6, 4.1.3.18), encoded by HFBJIN_01280 or HFBJIN_13655 or HFBJIN_14845.
- ALCTT + TPP <-> Pyruvate + 2-Hydroxyethyl-ThPP in the cytosol. 2-Acetolactate pyruvate-lyase (carboxylating) (EC 2.2.1.6, 4.1.3.18), encoded by HFBJIN_01280 or HFBJIN_13655 or HFBJIN_14845.
- H+ + Pyruvate + TPP -> CO2 + 2-Hydroxyethyl-ThPP in the cytosol. pyruvate:thiamin diphosphate acetaldehydetransferase (decarboxylating) (EC 2.2.1.6, 4.1.3.18), encoded by HFBJIN_01280 or HFBJIN_13655 or HFBJIN_14845.
- 2-Hydroxyethyl-ThPP + 2-Oxobutyrate <-> TPP + 2-Aceto-2-hydroxybutanoate in the cytosol. (S)-2-Aceto-2-hydroxybutanoate pyruvate-lyase (carboxylating) (EC 2.2.1.6, 4.1.3.18), encoded by HFBJIN_01280 or HFBJIN_13655 or HFBJIN_14845.
- TPP + (2S)-2-hydroxy-2-methyl-3-oxobutanoate <-> Pyruvate + 2-Hydroxyethyl-ThPP in the cytosol. (S)-2-Acetolactate pyruvate-lyase (carboxylating) (EC 2.2.1.6, 4.1.3.18), encoded by HFBJIN_01280 or HFBJIN_13655 or HFBJIN_14845.
- H+ + Pyruvate + 2-Oxobutyrate -> CO2 + 2-Aceto-2-hydroxybutanoate in the cytosol. pyruvate:2-oxobutanoate acetaldehydetransferase (decarboxylating) (EC 2.2.1.6, 4.1.3.18), encoded by HFBJIN_01280 or HFBJIN_13655 or HFBJIN_14845.
- H+ + 2 Pyruvate -> CO2 + (2S)-2-hydroxy-2-methyl-3-oxobutanoate in the cytosol. pyruvate:pyruvate acetaldehydetransferase (decarboxylating) (EC 2.2.1.6, 4.1.3.18), encoded by HFBJIN_01280 or HFBJIN_13655 or HFBJIN_14845.